One subsystem of AGORA2 Bacillus cereus BAG6X1 2, a genome-scale metabolic model of Bacillus cereus BAG6X1 2, version 2.01: 3 reactions and 6 genes.

- (R)-5-Diphosphomevalonate + ATP => ADP + CO2 + Isopentenyl diphosphate + phosphate in the cytosol. Diphosphomevalonate Decarboxylase, Cytosol, encoded by WP_002116828.1.
- Isopentenyl diphosphate <=> Dimethylallyl diphosphate in the cytosol. Isopentenyl-Diphosphate D-Isomerase (EC 5.3.3.2), encoded by IEQ_RS06585.
- Farnesyl diphosphate <=> alpha-Farnesene + Diphosphate in the cytosol. (2E,6E)-farnesyl-diphosphate diphosphate-lyase(alpha-farnesene-forming), encoded by IEQ_RS06675 or WP_002117674.1 or WP_002120205.1 or IEQ_RS12540.

Subsystem: Squalene and cholesterol synthesis